One subsystem of NP_bin_67_pep (JianfengLiu1/Biohydrogen_GEMs_iMeta), a genome-scale metabolic model of an organism or community that the file does not name: 24 reactions and 13 genes.
The model file names no subsystems; reactions are grouped by the subsystem or pathway that their identifiers have in BiGG, VMH, KEGG or MetaCyc, so a group may be only a fragment of its pathway.

reaction | equation | compartment | EC | gene rule | PMID
Adenylosuccinate synthase | L-Aspartate + GTP + IMP → N6-(1,2-Dicarboxyethyl)-AMP + GDP + 2 H+ + Phosphate | cytosol | 6.3.4.4 | - | -
Adenylsuccinate lyase | N6-(1,2-Dicarboxyethyl)-AMP ⇌ AMP + Fumarate | cytosol | 4.3.2.2 | - | -
Adenylosuccinate lyase | (S)-2-[5-Amino-1-(5-phospho-D-ribosyl)imidazole-4-carboxamido]succinate ⇌ 5-Amino-1-(5-Phospho-D-ribosyl)imidazole-4-carboxamide + Fumarate | cytosol | 4.3.2.2 | - | -
Phosphoribosylaminoimidazolecarboxamide formyltransferase | 10-Formyltetrahydrofolate + 5-Amino-1-(5-Phospho-D-ribosyl)imidazole-4-carboxamide ⇌ 5-Formamido-1-(5-phospho-D-ribosyl)imidazole-4-carboxamide + 5,6,7,8-Tetrahydrofolate | cytosol | 2.1.2.3 | NP_bin_67_GM001402 | -
IMP cyclohydrolase | H2O + IMP ⇌ 5-Formamido-1-(5-phospho-D-ribosyl)imidazole-4-carboxamide | cytosol | 2.1.2.3, 3.5.4.10 | NP_bin_67_GM001402 | -
Phosphoribosylglycinamide formyltransferase | 10-Formyltetrahydrofolate + N1-(5-Phospho-D-ribosyl)glycinamide ⇌ N2-Formyl-N1-(5-phospho-D-ribosyl)glycinamide + H+ + 5,6,7,8-Tetrahydrofolate | cytosol | 2.1.2.2 | NP_bin_67_GM001401 or NP_bin_67_GM001403 | -
Phosphoribosylformylglycinamidine synthase | ATP + N2-Formyl-N1-(5-phospho-D-ribosyl)glycinamide + L-Glutamine + H2O → ADP + 2-(Formamido)-N1-(5-phospho-D-ribosyl)acetamidine + L-Glutamate + 2 H+ + Phosphate | cytosol | 6.3.5.3 | - | -
Phosphoribosylaminoimidazole synthase | ATP + 2-(Formamido)-N1-(5-phospho-D-ribosyl)acetamidine → ADP + 5-amino-1-(5-phospho-D-ribosyl)imidazole + H+ + Phosphate | cytosol | 6.3.3.1 | NP_bin_67_GM001401 or NP_bin_67_GM001404 | -
Phosphoribosylaminoimidazole carboxylase | 5-amino-1-(5-phospho-D-ribosyl)imidazole + ATP + Bicarbonate → 5-phosphoribosyl-5-carboxyaminoimidazole + ADP + H+ + Phosphate | cytosol | 6.3.4.18 | NP_bin_67_GM000399 | -
Phosphoribosylaminoimidazole carboxylase (mutase rxn) | 5-amino-1-(5-phospho-D-ribosyl)imidazole-4-carboxylate ⇌ 5-phosphoribosyl-5-carboxyaminoimidazole | cytosol | 5.4.99.18 | NP_bin_67_GM000399 | -
Aspartate carbamoyltransferase | L-Aspartate + Carbamoyl phosphate → N-Carbamoyl-L-aspartate + H+ + Phosphate | cytosol | 2.1.3.2 | NP_bin_67_GM000958 or NP_bin_67_GM000961 | -
Dihydroorotase | (S)-Dihydroorotate + H2O ⇌ N-Carbamoyl-L-aspartate + H+ | cytosol | 3.5.2.3 | NP_bin_67_GM000960 | -
Dihydoorotic acid dehydrogenase (quinone8) | (S)-Dihydroorotate + Ubiquinone-8 → Orotate + Ubiquinol-8 | cytosol | - | NP_bin_67_GM000056 | -
Orotate phosphoribosyltransferase | Orotidine 5'-phosphate + Diphosphate ⇌ Orotate + 5-Phospho-alpha-D-ribose 1-diphosphate | cytosol | 2.4.2.10 | - | -
Glutamine phosphoribosyldiphosphate amidotransferase | L-Glutamine + H2O + 5-Phospho-alpha-D-ribose 1-diphosphate → L-Glutamate + Diphosphate + 5-Phospho-beta-D-ribosylamine | cytosol | 2.4.2.14 | NP_bin_67_GM000534 | -
Phosphoribosylglycinamide synthase | ATP + Glycine + 5-Phospho-beta-D-ribosylamine ⇌ ADP + N1-(5-Phospho-D-ribosyl)glycinamide + H+ + Phosphate | cytosol | 6.3.4.13 | NP_bin_67_GM001401 | -
GAR transformylase-T | ATP + Formate + N1-(5-Phospho-D-ribosyl)glycinamide → ADP + N2-Formyl-N1-(5-phospho-D-ribosyl)glycinamide + H+ + Phosphate | cytosol | 2.1.2.- | NP_bin_67_GM001403 | -
Dihydroorotic acid (menaquinone-8) | (S)-Dihydroorotate + Menaquinone 8 → Menaquinol 8 + Orotate | cytosol | - | NP_bin_67_GM000056 | -
Dihydoorotic acid dehydrogenase  irreversible | (S)-Dihydroorotate + O2 → Hydrogen peroxide + Orotate | cytosol | 1.3.99.11 | NP_bin_67_GM000056 | -
IMP dehydrogenase | H2O + IMP + NAD+ → H+ + NADH + Xanthosine 5'-phosphate | cytosol | 1.1.1.205 | NP_bin_67_GM000325 | -
GMP synthase | ATP + Ammonium + Xanthosine 5'-phosphate → AMP + GMP + 2 H+ + Diphosphate | cytosol | 6.3.5.2 | - | -
Guanylate kinase  GMPdATP | DATP + GMP ⇌ DADP + GDP | cytosol | 2.7.4.8 | - | -
Orotidine-5'-phosphate decarboxylase | H+ + Orotidine 5'-phosphate → CO2 + UMP | cytosol | 4.1.1.23 | NP_bin_67_GM000959 | -
Phosphoribosylaminoimidazolesuccinocarboxamide synthase | 5-amino-1-(5-phospho-D-ribosyl)imidazole-4-carboxylate + L-Aspartate + ATP → (S)-2-[5-Amino-1-(5-phospho-D-ribosyl)imidazole-4-carboxamido]succinate + ADP + H+ + Phosphate | cytosol | 6.3.2.6 | NP_bin_67_GM000563 | -

Genes: NP_bin_67_GM001402, NP_bin_67_GM000399, NP_bin_67_GM000958, NP_bin_67_GM000961, NP_bin_67_GM000056, NP_bin_67_GM000960, NP_bin_67_GM001401, NP_bin_67_GM001403, NP_bin_67_GM000534, NP_bin_67_GM000325, NP_bin_67_GM000959, NP_bin_67_GM001404, NP_bin_67_GM000563

Subsystem: Purine and Pyrimidine Biosynthesis